output_pathwaytools_CFT073 (PaulineGHG/aucomana): D-galactarate degradation I
Organism: an organism or community that the file does not name
4 reactions and 6 genes.

1. D-galactarate dehydratase
   galactarate => 5-dehydro-4-deoxy-D-glucarate + H2O  (cytosol)
   Genes: c3883

2. 2-dehydro-3-deoxyglucarate aldolase
   5-dehydro-4-deoxy-D-glucarate <=> pyruvate + tartronate semialdehyde  (cytosol)
   Genes: c3881

3. 2-hydroxy-3-oxopropionate reductase
   tartronate semialdehyde + NAD(P)H + H+ => D-glycerate + NAD(P)+  (cytosol)
   Genes: (c3880) or (c0624)

4. Glycerate kinase 2
   D-glycerate + ATP => H+ + 2-phospho-D-glycerate + ADP  (cytosol)
   Genes: (c0628) or (c3879)

Genes: c3883, c0628, c3879, c3881, c3880, c0624